AGORA2 Streptococcus agalactiae GB00241: Beta-alanine metabolism
Organism: Streptococcus agalactiae GB00241
7 reactions and 11 genes.

1. Aminobutyraldehyde Dehydrogenase (ABUTD), EC 1.2.1.-, 1.2.1.19, 1.2.1.3
   4-Aminobutanal + Water + Nicotinamide adenine dinucleotide → 4-Aminobutanoate + 2 proton + Nicotinamide adenine dinucleotide - reduced  (cytosol)
   Genes: WP_000323650.1 or (WP_000542448.1 or SAG0319_RS120015)
   Rhea 19108; KEGG R02549; MetaNetX MNXR95191

2. 4-Aminobutyraldehyde:nad[c]+ oxidoreductase (ABUTR), EC 1.2.1.3
   4-Aminobutanal + Water + Nicotinamide adenine dinucleotide phosphate ⇌ 4-Aminobutanoate + 2 proton + Nicotinamide adenine dinucleotide phosphate - reduced  (cytosol)
   Genes: WP_000323650.1
   MetaNetX MNXR14923

3. beta-Alanyl-CoA cmmonia-lyase (BACOAAL)
   beta-Alanyl-CoA ⇌ proton + Ammonium + acryloyl-CoA(4-)  (cytosol)
   Genes: SAG0319_RS111720 or WP_000164582.1

4. beta-Alanyl-N(pai)-methyl-L-histidine hydrolase (BAMHH)
   Anserine + Water ⇌ 3-Methylhistidine + beta-alanine  (cytosol)
   Genes: SAG0319_RS113165

5. N-(D-1-carboxyethyl)-beta-alanine:NAD+ oxidoreductase(beta-alanine-forming) (CEBALAOR)
   beta-Alanopine + Water + Nicotinamide adenine dinucleotide ⇌ beta-alanine + proton + Nicotinamide adenine dinucleotide - reduced + Pyruvate  (cytosol)
   Genes: WP_000358401.1 or QOR44_RS06445 or SAG0319_RS117435

6. N-Acetyl-beta-alanine amidohydrolase (NABALAAH)
   Water + N-Acetyl-beta-alanine ⇌ Acetate + beta-alanine  (cytosol)
   Genes: nagA or SAG0319_RS112595

7. Beta-Aminopropion Aldehyde:NAD+ Oxidoreductase (BAMPPALDOX)
   beta-Aminopropion aldehyde + Water + Nicotinamide adenine dinucleotide → beta-alanine + 2 proton + Nicotinamide adenine dinucleotide - reduced  (cytosol)
   Genes: WP_000323650.1
   MetaNetX MNXR95891